# Oxidative phosphorylation - Pantoea sp. SOD02
KEGG pathway panz00190
Organism: Pantoea sp. SOD02 (Prokaryotes > Bacteria > Enterobacteria > Pantoea)
The steps and any description are KEGG's general ones. This genome's genes are matched to them by orthology.
Only part of this genome's gene assignments is listed here.
Class: Metabolism > Energy metabolism

[Reactions]
  Succinate + Quinone => Fumarate + Hydroquinone. Quinone + Succinate <=> Hydroquinone + Fumarate (R02164, EC 1.3.5.1). Catalysed by succinate dehydrogenase flavoprotein subunit: sdhA (NR302_05880); succinate dehydrogenase iron-sulfur subunit: NR302_05885; succinate dehydrogenase cytochrome b subunit: sdhC (NR302_05870); succinate dehydrogenase membrane anchor subunit: sdhD (NR302_05875).
  Ubiquinone + NADH + H+ => Ubiquinol + NAD+. Ubiquinone + NADH + H+ + 4 H+ <=> Ubiquinol + NAD+ + 4 H+ (R11945, EC 7.1.1.2). Catalysed by NADH-quinone oxidoreductase subunit A: NR302_13015; NADH-quinone oxidoreductase subunit E: nuoE (NR302_13000); NADH-quinone oxidoreductase subunit F: nuoF (NR302_12995); NADH-quinone oxidoreductase subunit G: nuoG (NR302_12990); NADH-quinone oxidoreductase subunit H: nuoH (NR302_12985); NADH-quinone oxidoreductase subunit I: nuoI (NR302_12980); NADH-quinone oxidoreductase subunit J: nuoJ (NR302_12975); NADH-quinone oxidoreductase subunit K: nuoK (NR302_12970); NADH-quinone oxidoreductase subunit L: nuoL (NR302_12965); NADH-quinone oxidoreductase subunit M: nuoM (NR302_12960); NADH-quinone oxidoreductase subunit N: nuoN (NR302_12955).

[Other genes on the map]
  cydX (NR302_05920): cytochrome bd-I ubiquinol oxidase subunit X [K00424; EC 7.1.1.7]
  cydB (NR302_05915): cytochrome bd ubiquinol oxidase subunit II [K00426; EC 7.1.1.7]
  cydB (NR302_15775): cytochrome bd ubiquinol oxidase subunit II [K00426; EC 7.1.1.7]
  ppk1 (NR302_13975): polyphosphate kinase [K00937; EC 2.7.4.1]
  atpB (NR302_19540): F-type H+-transporting ATPase subunit a [K02108]
  atpF (NR302_19550): F-type H+-transporting ATPase subunit b [K02109]
  atpE (NR302_19545): F-type H+-transporting ATPase subunit c [K02110]
  atpA (NR302_19560): F-type H+/Na+-transporting ATPase subunit alpha [K02111; EC 7.1.2.2, 7.2.2.1]
  atpD (NR302_19570): F-type H+/Na+-transporting ATPase subunit beta [K02112; EC 7.1.2.2, 7.2.2.1]
  atpH (NR302_19555): F-type H+-transporting ATPase subunit delta [K02113]
  atpG (NR302_19565): F-type H+-transporting ATPase subunit gamma [K02115]
  cyoE (NR302_05000): heme o synthase [K02257; EC 2.5.1.141]
  cyoA (NR302_05020): cytochrome o ubiquinol oxidase subunit II [K02297; EC 7.1.1.3]
  cyoB (NR302_05015): cytochrome o ubiquinol oxidase subunit I [K02298; EC 7.1.1.3]
  ppk2 (NR302_06200): polyphosphate kinase [K22468; EC 2.7.4.34]

[Modules complete in this genome]
  NADH:quinone oxidoreductase, prokaryotes (M00144)
  Succinate dehydrogenase, prokaryotes (M00149)
  F-type ATPase, prokaryotes and chloroplasts (M00157)
